One subsystem of Path2Models BMID000000142586, a genome-scale metabolic model of Brucella melitensis (strain M28): 14 reactions and 11 genes.
The model assigns no subsystems; reactions are grouped by the KEGG pathway of their KEGG reaction, so a group may be only a fragment of its pathway. Arrows are two-way because the pipeline did not curate directions.

1. UDP-N-acetylmuramoyl-L-alanyl-D-glutamyl-meso-2,6-diaminoheptanedioate:D-alanyl-D-alanine ligase(ADP-forming), EC 6.3.2.10, 6.3.2.15
   H(+) + UDP-N-acetylmuramoyl-L-alanyl-D-glutamyl-6-carboxy-L-lysyl-D-alanyl-D-alanine + ADP + phosphate ⇌ UDP-N-acetylmuramoyl-L-alanyl-D-gamma-glutamyl-meso-2,6-diaminoheptanedioate(4-) + ATP + D-alanyl-D-alanine  (intracellular)
   Genes: BM28_A1448
   KEGG R04617

2. D-alanine:D-alanine ligase (ADP-forming), EC 6.3.2.4
   H(+) + D-alanyl-D-alanine + ADP + phosphate ⇌ 2 D-alanine zwitterion + ATP  (intracellular)
   Genes: BM28_A1282 or BM28_A1441
   KEGG R01150

3. UDP-N-acetylmuramoyl-L-alanyl-D-glutamyl-L-lysine:alanyl-D-alanine ligase (ADP-forming), EC 6.3.2.10
   H(+) + ADP + UDP-N-acetyl-alpha-D-muramoyl-L-alanyl-gamma-D-glutamyl-L-lysyl-D-alanyl-D-alanine + phosphate ⇌ ATP + D-alanyl-D-alanine + UDP-N-acetylmuramoyl-L-alanyl-D-gamma-glutamyl-L-lysine(3-)  (intracellular)
   Genes: BM28_A1448
   KEGG R04573

4. UDP-N-acetylmuramoyl-L-alanyl-D-glutamate:(L)-meso-2,6-diaminoheptanedioate gamma-ligase (ADP-forming), EC 6.3.2.13
   H(+) + UDP-N-acetylmuramoyl-L-alanyl-D-gamma-glutamyl-meso-2,6-diaminoheptanedioate(4-) + ADP + phosphate ⇌ ATP + meso-2,6-diaminopimelic acid dizwitterion + UDP-N-acetylmuramoyl-L-alanyl-D-glutamate(4-)  (intracellular)
   Genes: BM28_A1449
   KEGG R02788

5. UDP-N-acetylmuramoyl-L-alanine:D-glutamate ligase(ADP-forming), EC 6.3.2.9
   H(+) + ADP + phosphate + UDP-N-acetylmuramoyl-L-alanyl-D-glutamate(4-) ⇌ UDP-N-acetylmuramoyl-L-alaninate(3-) + ATP + D-glutamate  (intracellular)
   Genes: BM28_A1446
   KEGG R02783

6. UDP-N-acetylmuramate:L-alanine ligase (ADP-forming), EC 6.3.2.8
   H(+) + UDP-N-acetylmuramoyl-L-alaninate(3-) + ADP + phosphate ⇌ ATP + L-alanine zwitterion + UDP-N-acetyl-alpha-D-muramate  (intracellular)
   Genes: BM28_A1443
   KEGG R03193

7. UDP-N-acetylmuramate:NADP+ oxidoreductase, EC 1.1.1.158
   H(+) + NADH(2-) + UDP-N-acetyl-3-O-(1-carboxylatovinyl)-alpha-D-glucosamine ⇌ UDP-N-acetyl-alpha-D-muramate + NAD(+)  (intracellular)
   Genes: BM28_A1442
   KEGG R03191

8. UDP-N-acetylmuramate:NADP+ oxidoreductase, EC 1.1.1.158
   H(+) + UDP-N-acetyl-3-O-(1-carboxylatovinyl)-alpha-D-glucosamine + NADPH ⇌ NADP(+) + UDP-N-acetyl-alpha-D-muramate  (intracellular)
   Genes: BM28_A1442
   KEGG R03192

9. undecaprenyl-diphosphate phosphohydrolase, EC 3.6.1.27
   H2O + Undecaprenyl diphosphate ⇌ H(+) + ditrans,octacis-undecaprenyl phosphate + phosphate  (intracellular)
   Genes: BM28_B1019
   KEGG R05627

10. UDPMurAc(oyl-L-Ala-D-gamma-Glu-L-Lys-D-Ala-D-Ala):undecaprenyl-phosphate phospho-N-acetylmuramoyl-pentapeptide-transferase, EC 2.7.8.13
   undecaprenyldiphosphonato-N-acetylmuramoyl-L-alanyl-D-gamma-glutamyl-L-lysyl-D-alanyl-D-alanine + UMP(2-) ⇌ UDP-N-acetyl-alpha-D-muramoyl-L-alanyl-gamma-D-glutamyl-L-lysyl-D-alanyl-D-alanine + ditrans,octacis-undecaprenyl phosphate  (intracellular)
   Genes: BM28_A1447
   KEGG R05629

11. UDP-N-acetylmuramoyl-L-alanyl-gamma-D-glutamyl-meso-2,6-diaminopimeloyl-D-alanyl-D-alanine:undecaprenyl-phosphate phospho-N-acetylmuramoyl-pentapeptide-transferase, EC 2.7.8.13
   UDP-N-acetylmuramoyl-L-alanyl-D-glutamyl-6-carboxy-L-lysyl-D-alanyl-D-alanine + ditrans,octacis-undecaprenyl phosphate ⇌ N-acetylmuramoyl-L-alanyl-D-glutamyl-meso-2,6-diaminopimelyl-D-alanyl-D-alanine-diphosphoundecaprenol + UMP(2-)  (intracellular)
   Genes: BM28_A1447
   KEGG R05630

12. UDP-N-acetyl-D-glucosamine:undecaprenyl-diphospho-N-acetylmuramoyl-L-alanyl-gamma-D-glutamyl-meso-2,6-diaminopimeloyl-D-alanyl-D-alanine 4-beta-N-acetylglucosaminlytransferase, EC 2.4.1.227
   H(+) + N-acetylmuramoyl-L-alanyl-D-glutamyl-meso-2,6-diaminopimelyl-D-alanyl-D-alanine-diphosphoundecaprenyl-N-acetylglucosamine + UDP ⇌ N-acetylmuramoyl-L-alanyl-D-glutamyl-meso-2,6-diaminopimelyl-D-alanyl-D-alanine-diphosphoundecaprenol + UDP-N-acetyl-alpha-D-glucosamine(2-)  (intracellular)
   Genes: BM28_A1444
   KEGG R05032, R06174

13. Phosphoenolpyruvate:UDP-N-acetyl-D-glucosamine 1-carboxyvinyl-transferase, EC 2.5.1.7
   UDP-N-acetyl-alpha-D-glucosamine(2-) + phosphoenolpyruvate ⇌ UDP-N-acetyl-3-O-(1-carboxylatovinyl)-alpha-D-glucosamine + phosphate  (intracellular)
   Genes: BM28_A0289
   KEGG R00660

14. UDP-N-acetyl-D-glucosamine:N-acetyl-alpha-D-muramyl(oyl-L-Ala-gamma-D-Glu-L-Lys-D-Ala-D-Ala)-diphosphoundecaprenol 4-beta-N-acetylglucosaminlytransferase, EC 2.4.1.227
   H(+) + undecaprenyldiphosphonato-N-acetyl-(N-acetylglucosaminyl)muramoyl-L-alanyl-gamma-D-glutamyl-L-lysyl-D-alanyl-D-alanine + UDP ⇌ undecaprenyldiphosphonato-N-acetylmuramoyl-L-alanyl-D-gamma-glutamyl-L-lysyl-D-alanyl-D-alanine + UDP-N-acetyl-alpha-D-glucosamine(2-)  (intracellular)
   Genes: BM28_A1444
   KEGG R05662, R06173

Genes: BM28_A1448, BM28_A1449, BM28_A1443, BM28_A1446, BM28_A1282, BM28_A1441, BM28_A0289, BM28_A1442, BM28_B1019, BM28_A1444, BM28_A1447

Subsystem: Peptidoglycan biosynthesis